Styrene degradation in Capnocytophaga gingivalis
Subsystem of 1017.4 (emmamglass/Bacterial_Pathogens_GENRE_Database), a genome-scale metabolic model of Capnocytophaga gingivalis. It holds 3 reactions and 3 genes.
The model file names no subsystems; reactions are grouped by the subsystem or pathway that their identifiers have in BiGG, VMH, KEGG or MetaCyc, so a group may be only a fragment of its pathway.
Gene identifiers with a prefix, such as sdj:NCTC13534_00262, appear to be sequence matches in KEGG and can belong to other species.

1. rxn03704, EC 1.13.11.2
   3-Vinylcatechol + O2 → 2-Hydroxy-6-oxoocta-2,4,7-trienoate + H+  (cytosol)
   Genes: sdj:NCTC13534_00262

2. 2-Hydroxy-6-oxoocta-2,4,7-trienoate formylhydrolase, EC 3.7.1.9
   2-Hydroxy-6-oxoocta-2,4,7-trienoate + H2O → H+ + Acrylate + Oxopent-4-enoate  (cytosol)
   Genes: nre:BES08_18550

3. Acrylamidase, EC 3.5.1.4
   Acrylamide + H2O → Acrylate + NH3  (cytosol)
   Genes: lagg:B0E33_10030